Caprolactam degradation in Streptomyces griseus subsp. griseus (strain JCM 4626 / NBRC 13350)
Subsystem of Path2Models BMID000000140768, a genome-scale metabolic model of Streptomyces griseus subsp. griseus (strain JCM 4626 / NBRC 13350). It holds 4 reactions and 16 genes.
The model assigns no subsystems; reactions are grouped by the KEGG pathway of their KEGG reaction, so a group may be only a fragment of its pathway. Arrows are two-way because the pipeline did not curate directions.

1. (3S)-3-hydroxyacyl-CoA hydro-lyase, EC 4.2.1.17
   H2O + 2,3-didehydroadipoyl-CoA ⇌ 3-hydroxyadipyl-CoA  (intracellular)
   Genes: SGR_1217 or SGR_1219 or SGR_3090 or SGR_5500 or SGR_6832 or SGR_993
   KEGG R06942

2. (S)-3-hydroxyacyl-CoA:NAD+ oxidoreductase, EC 1.1.1.157, 1.1.1.35
   H(+) + NADH(2-) + 3-oxoadipyl-CoA(5-) ⇌ 3-hydroxyadipyl-CoA + NAD(+)  (intracellular)
   Genes: SGR_1166 or SGR_1384 or SGR_1645 or SGR_2152 or SGR_5942 or SGR_6649 or SGR_993
   KEGG R06941

3. cyclohexanol:NAD+ oxidoreductase, EC 1.1.1.1, 1.1.1.163, 1.1.1.243, 1.1.1.245, 1.1.1.90
   H(+) + NADH(2-) + cyclohexanone ⇌ cyclohexanol + NAD(+)  (intracellular)
   Genes: SGR_6401 or SGR_857
   KEGG R02229

4. 6-oxohexanoate:NADP oxidoreductase, EC 1.2.1.4, 1.2.1.63
   H2O + NADP(+) + 6-oxohexanoate ⇌ 2 H(+) + adipate(2-) + NADPH  (intracellular)
   Genes: SGR_1630 or SGR_5625
   KEGG R05099

Genes: SGR_1217, SGR_1219, SGR_3090, SGR_5500, SGR_6832, SGR_993, SGR_1166, SGR_1384, SGR_1645, SGR_2152, SGR_5942, SGR_6649, SGR_1630, SGR_5625, SGR_6401, SGR_857